D-Glutamine and D-glutamate metabolism in Anaeromassilibacillus sp. An172 (metagenomic species pangenome msp_1335)
Subsystem of Gut microbiome atlas model msp_1335, a genome-scale metabolic model of Anaeromassilibacillus sp. An172 (metagenomic species pangenome msp_1335). It holds 3 reactions.
The model file names no subsystems; reactions are grouped by the subsystem or pathway that their identifiers have in BiGG, VMH, KEGG or MetaCyc, so a group may be only a fragment of its pathway.

1. L-Glutamate racemase, EC 5.1.1.3
   L-Glutamate <=> D-Glutamate  (cytosol)

2. UDP-N-acetylmuramoyl-L-alanine:D-glutamate ligase(ADP-forming), EC 6.3.2.9
   ATP + D-Glutamate + UDP-N-acetylmuramoyl-L-alanine => ADP + Phosphate + H+ + UDP-N-acetylmuramoyl-L-alanyl-D-glutamate  (cytosol)

3. UDP-N-acetylmuramate:L-alanine ligase (ADP-forming), EC 6.3.2.8
   ATP + L-Alanine + UDP-MurNAc => ADP + Phosphate + H+ + UDP-N-acetylmuramoyl-L-alanine  (cytosol)